Lactobacillus taiwanensis strain 609u (Tjmoutinho/Lactobacillus): Alanine, aspartate and glutamate metabolism
Organism: Lactobacillus taiwanensis
9 reactions and 8 genes.
The model file names no subsystems; reactions are grouped by the subsystem or pathway that their identifiers have in BiGG, VMH, KEGG or MetaCyc, so a group may be only a fragment of its pathway.

1. Succinate-semialdehyde:NADP+ oxidoreductase, EC 1.2.1.16, 1.2.1.79
   H2O + NADP + 4-Oxobutanoate → NADPH + Succinate + 2 H+  (cytosol)
   Genes: 508451_._3_._peg_._2110

2. N-Acetyl-L-aspartate amidohydrolase, EC 3.5.1.15
   H2O + N-Acetyl-L-aspartate ⇌ Acetate + L-Aspartate  (cytosol)
   Genes: 508451_._3_._peg_._1437

3. L-aspartate:L-glutamine amido-ligase (AMP-forming), EC 6.3.5.4
   H2O + ATP + L-Aspartate + L-Glutamine → PPi + AMP + L-Glutamate + 2 H+ + L-Asparagine  (cytosol)
   Genes: 508451_._3_._peg_._890

4. L-Glutamate:ammonia ligase (ADP-forming), EC 6.3.1.2
   ATP + NH3 + L-Glutamate → ADP + Phosphate + L-Glutamine + H+  (cytosol)
   Genes: 508451_._3_._peg_._186

5. L-Glutamine amidohydrolase, EC 3.5.1.2, 3.5.1.38, 6.3.5.4
   H2O + L-Glutamine → NH3 + L-Glutamate  (cytosol)
   Genes: 508451_._3_._peg_._41

6. L-Aspartate:2-oxoglutarate aminotransferase, EC 2.6.1.1
   2-Oxoglutarate + L-Aspartate ⇌ L-Glutamate + Oxaloacetate  (cytosol)
   Genes: 508451_._3_._peg_._368

7. L-Aspartate:ammonia ligase (AMP-forming), EC 6.3.1.1, 6.3.5.4
   ATP + NH3 + L-Aspartate → PPi + AMP + 2 H+ + L-Asparagine  (cytosol)
   Genes: 508451_._3_._peg_._477

8. Succinate-semialdehyde:NAD+ oxidoreductase, EC 1.2.1.16, 1.2.1.24
   H2O + NAD + 4-Oxobutanoate → NADH + Succinate + 2 H+  (cytosol)
   Genes: 508451_._3_._peg_._2110

9. Carbon-dioxide:ammonia ligase (ADP-forming,carbamate-phosphorylating), EC 6.3.4.16, 6.3.4.16-
   H2O + 2 ATP + CO2 + NH3 ⇌ 2 ADP + Phosphate + 3 H+ + Carbamoylphosphate  (cytosol)
   Genes: 508451_._3_._peg_._1119

Genes: 508451_._3_._peg_._2110, 508451_._3_._peg_._890, 508451_._3_._peg_._1437, 508451_._3_._peg_._477, 508451_._3_._peg_._186, 508451_._3_._peg_._1119, 508451_._3_._peg_._41, 508451_._3_._peg_._368